Evidenced-Zma-Model_SEED_model (cropsinsilico/tissue-specific-FBA-models): Arginine and proline metabolism
Organism: Zea mays
40 reactions and 52 genes.
The model file names no subsystems; reactions are grouped by the subsystem or pathway that their identifiers have in BiGG, VMH, KEGG or MetaCyc, so a group may be only a fragment of its pathway.

- L-Arginine + H2O → Urea + Ornithine in the cytosol_0. L-Arginine amidinohydrolase (EC 3.5.3.1), encoded by GRMZM2G174671_T04.CDS or GRMZM5G831308_T01.CDS or GRMZM2G174671_T01.CDS or GRMZM2G174671_T02.CDS or GRMZM2G174671_T03.CDS.
- Ornithine + 2-Oxoglutarate ⇌ L-Glutamate5-semialdehyde + L-Glutamate in the cytosol_0. L-Ornithine:2-oxo-acid aminotransferase (EC 2.6.1.13), encoded by GRMZM2G080828_T02.CDS or GRMZM2G080828_T01.CDS.
- ATP + L-Glutamate ⇌ ADP + L-Glutamyl 5-phosphate in the cytosol_0. ATP:L-glutamate 5-phosphotransferase (EC 2.7.2.11), encoded by GRMZM2G061777_T03.CDS or GRMZM2G028535_T02.CDS or GRMZM2G028535_T01.CDS or GRMZM2G375504_T02.CDS or GRMZM2G061777_T04.CDS or GRMZM2G375504_T03.CDS or GRMZM2G375504_T01.CDS or GRMZM2G061777_T01.CDS or AC203754.4_FGT008.CDS or GRMZM2G061777_T02.CDS.
- Phosphate + L-Glutamate5-semialdehyde + NADP ⇌ NADPH + H+ + L-Glutamyl 5-phosphate in the cytosol_0. L-glutamate-5-semialdehyde NADP 5-oxidoreductase phosphorylating (EC 1.2.1.41), encoded by GRMZM2G061777_T03.CDS or GRMZM2G028535_T02.CDS or GRMZM2G028535_T01.CDS or GRMZM2G375504_T02.CDS or GRMZM2G061777_T04.CDS or GRMZM2G375504_T03.CDS or GRMZM2G375504_T01.CDS or GRMZM2G061777_T01.CDS or GRMZM2G061777_T02.CDS or AC203754.4_FGT008.CDS.
- Acetyl-CoA + L-Glutamate → N-Acetyl-L-glutamate + CoA + H+ in the cytosol_0. Acetyl-CoA:L-glutamate N-acetyltransferase (EC 2.3.1.1), encoded by GRMZM2G044237_T02.CDS or GRMZM2G134426_T01.CDS or GRMZM2G044237_T03.CDS or GRMZM2G044237_T04.CDS or GRMZM2G044237_T01.CDS.
- N-Acetylornithine + L-Glutamate ⇌ Ornithine + N-Acetyl-L-glutamate in the cytosol_0. N2-Acetyl-L-ornithine:L-glutamate N-acetyltransferase (EC 2.3.1.35), encoded by GRMZM2G044237_T02.CDS or GRMZM2G044237_T03.CDS or GRMZM2G044237_T04.CDS or GRMZM2G044237_T01.CDS.
- N-Acetylornithine + H2O ⇌ Ornithine + Acetate in the cytosol_0. N2-Acetyl-L-ornithine amidohydrolase (EC 3.5.1.14), encoded by GRMZM2G181273_T01.CDS or GRMZM2G181273_T02.CDS.
- Carbamoylphosphate + Ornithine ⇌ Phosphate + Citrulline + H+ in the cytosol_0. Carbamoyl-phosphate:L-ornithine carbamoyltransferase (EC 2.1.3.3), encoded by GRMZM2G062142_T01.CDS or GRMZM2G046748_T01.CDS or GRMZM2G050371_T02.CDS or GRMZM2G050371_T01.CDS or GRMZM2G046748_T02.CDS.
- ATP + N-Acetyl-L-glutamate ⇌ ADP + n-acetylglutamyl-phosphate in the cytosol_0. ATP:N-acetyl-L-glutamate 5-phosphotransferase (EC 2.7.2.8), encoded by GRMZM2G323719_T01.CDS or GRMZM2G132777_T01.CDS.
- Phosphate + NADP + 2-Acetamido-5-oxopentanoate ⇌ NADPH + H+ + n-acetylglutamyl-phosphate in the cytosol_0. N-acetyl-L-glutamate-5-semialdehyde NADP 5-oxidoreductase phosphrylating (EC 1.2.1.38), encoded by GRMZM2G038848_T01.CDS or GRMZM2G038848_T02.CDS.
- N-Acetylornithine + 2-Oxoglutarate ⇌ 2-Acetamido-5-oxopentanoate + L-Glutamate in the cytosol_0. N2-Acetyl-L-ornithine:2-oxoglutarate aminotransferase (EC 2.6.1.11), encoded by GRMZM2G119583_T02.CDS or GRMZM2G119583_T01.CDS.
- L-Arginine + H2O ⇌ Urea + Ornithine in the mitochondria_0. canavanase_m0 (EC 3.5.3.1), encoded by GRMZM2G174671_T04.CDS or GRMZM5G831308_T01.CDS or GRMZM2G174671_T01.CDS or GRMZM2G174671_T02.CDS or GRMZM2G174671_T03.CDS.
- Ornithine + 2-Oxoglutarate ⇌ L-Glutamate5-semialdehyde + L-Glutamate in the mitochondria_0. Ornithine--oxo-glutarate aminotransferase m0 (EC 2.6.1.13), encoded by GRMZM2G080828_T02.CDS or GRMZM2G080828_T01.CDS.
- L-Glutamate5-semialdehyde → H2O + H+ + 1-Pyrroline-5-carboxylate in the mitochondria_0. L-glutamate 5-semialdehyde dehydratase reversible mitochondrial m0, encoded by unknown gene.
- L-Arginine + O2 → H2O + 4-Guanidinobutanamide + CO2 in the cytosol_0. L-Arginine:oxygen 2-oxidoreductase (decarboxylating) (EC 1.13.12.1), encoded by GRMZM2G396553_T01.CDS.
- L-Arginine + H+ ⇌ CO2 + Agmatine in the cytosol_0. L-arginine carboxy-lyase agmatine-forming (EC 4.1.1.19), encoded by GRMZM2G396553_T01.CDS.
- H2O + Agmatine ⇌ N-Carbamoylputrescine + NH3 in the cytosol_0. Agmatine iminohydrolase (EC 3.5.3.12), encoded by GRMZM2G064159_T02.CDS or GRMZM2G064159_T01.CDS.
- N-Carbamoylputrescine + H2O + 2 H+ ⇌ Putrescine + CO2 + NH3 in the cytosol_0. N-Carbamoylputrescine amidohydrolase (EC 3.5.1.53), encoded by GRMZM2G073950_T01.CDS.
- L-Proline + NAD → NADH + 2 H+ + 1-Pyrroline-5-carboxylate in the cytosol_0. L-Proline:NAD+ 5-oxidoreductase (EC 1.5.1.2), encoded by GRMZM2G068665_T01.CDS.
- NADP + L-Proline ⇌ NADPH + 2 H+ + 1-Pyrroline-5-carboxylate in the cytosol_0. L-Proline:NADP+ 5-oxidoreductase (EC 1.5.1.2), encoded by GRMZM2G068665_T01.CDS.
- L-Proline + NAD → NADH + 2 H+ + 1-Pyrroline-5-carboxylate in the plastid_0. 1-pyrroline-5-carboxylate reductase (EC 1.5.1.2), encoded by GRMZM2G068665_T01.CDS.
- NADP + L-Proline ⇌ NADPH + 2 H+ + 1-Pyrroline-5-carboxylate in the plastid_0. 1-pyrroline-5-carboxylate reductase (EC 1.5.1.2), encoded by GRMZM2G068665_T01.CDS.
- N-Acetylornithine + 2-Oxoglutarate ⇌ 2-Acetamido-5-oxopentanoate + L-Glutamate in the plastid_0. 2-N-acetyl-L-ornithine:2-oxoglutarate 5-aminotransferase (EC 2.6.1.11), encoded by GRMZM2G119583_T02.CDS or GRMZM2G119583_T01.CDS.
- ATP + L-Glutamate ⇌ ADP + L-Glutamyl 5-phosphate in the plastid_0. ATP-L-glutamate 5-phosphotransferase (EC 2.7.2.11), encoded by GRMZM2G061777_T03.CDS or GRMZM2G028535_T02.CDS or GRMZM2G028535_T01.CDS or GRMZM2G375504_T02.CDS or GRMZM2G061777_T04.CDS or GRMZM2G375504_T03.CDS or GRMZM2G375504_T01.CDS or GRMZM2G061777_T01.CDS or AC203754.4_FGT008.CDS or GRMZM2G061777_T02.CDS.
- Phosphate + L-Glutamate5-semialdehyde + NADP ⇌ NADPH + H+ + L-Glutamyl 5-phosphate in the plastid_0. Glutamate-5-semialdehyde dehydrogenase (EC 1.2.1.41), encoded by GRMZM2G061777_T03.CDS or GRMZM2G028535_T02.CDS or GRMZM2G028535_T01.CDS or GRMZM2G375504_T02.CDS or GRMZM2G061777_T04.CDS or GRMZM2G375504_T03.CDS or GRMZM2G375504_T01.CDS or GRMZM2G061777_T01.CDS or GRMZM2G061777_T02.CDS or AC203754.4_FGT008.CDS.
- Acetyl-CoA + L-Glutamate → N-Acetyl-L-glutamate + CoA + H+ in the plastid_0. Amino-acid N-acetyltransferase d0 (EC 2.3.1.1), encoded by GRMZM2G044237_T02.CDS or GRMZM2G044237_T03.CDS or GRMZM2G044237_T04.CDS or GRMZM2G044237_T01.CDS.
- N-Acetylornithine + L-Glutamate ⇌ Ornithine + N-Acetyl-L-glutamate in the plastid_0. 2-N-acetyl-L-ornithine:L-glutamate N-acetyltransferase (EC 2.3.1.35), encoded by GRMZM2G044237_T02.CDS or GRMZM2G044237_T03.CDS or GRMZM2G044237_T04.CDS or GRMZM2G044237_T01.CDS.
- Carbamoylphosphate + Ornithine ⇌ Phosphate + Citrulline + H+ in the plastid_0. Carbamoyl-phosphate:L-ornithine carbamoyltransferase (EC 2.1.3.3), encoded by GRMZM2G062142_T01.CDS or GRMZM2G046748_T01.CDS or GRMZM2G050371_T02.CDS or GRMZM2G050371_T01.CDS or GRMZM2G046748_T02.CDS.
- ATP + N-Acetyl-L-glutamate ⇌ ADP + n-acetylglutamyl-phosphate in the plastid_0. ACETYLGLUTKIN-RXN (EC 2.7.2.8), encoded by GRMZM2G323719_T01.CDS or GRMZM2G132777_T01.CDS.
- Phosphate + NADP + 2-Acetamido-5-oxopentanoate ⇌ NADPH + H+ + n-acetylglutamyl-phosphate in the plastid_0. N-ACETYLGLUTPREDUCT-RXN.d_d0 (EC 1.2.1.38), encoded by GRMZM2G038848_T01.CDS or GRMZM2G038848_T02.CDS.
- 4-Aminobutanal + H2O + NAD ⇌ GABA + NADH + 2 H+ in the cytosol_0. 4-aminobutanal:NAD+ 1-oxidoreductase (EC 1.2.1.3), encoded by GRMZM2G146754_T01.CDS or GRMZM2G135470_T01.CDS.
- 4-Aminobutanal + H2O + NAD ⇌ GABA + NADH + 2 H+ in the plastid_0. 4-aminobutanal:NAD+ 1-oxidoreductase (EC 1.2.1.3), encoded by GRMZM2G146754_T01.CDS.
- 4-Aminobutanal + H2O + NAD ⇌ GABA + NADH + 2 H+ in the peroxisome_0. ABAL dehydrogenase x0 (EC 1.2.1.19), encoded by GRMZM2G146754_T01.CDS or GRMZM2G135470_T01.CDS.
- Spermine + O2 + H2O ⇌ H2O2 + Spermidine + 3-Aminopropanal in the cytosol_0. spermidine oxygen oxidoreductase spermidine-forming (EC 1.5.3.17), encoded by GRMZM2G078033_T03.CDS or GRMZM2G150248_T01.CDS or GRMZM2G000052_T02.CDS or GRMZM2G000052_T03.CDS or GRMZM2G078033_T04.CDS or GRMZM2G078033_T01.CDS or GRMZM2G078033_T05.CDS or GRMZM2G078033_T02.CDS or GRMZM2G000052_T01.CDS or GRMZM2G150248_T02.CDS.
- O2 + Spermidine + H2O → H2O2 + 3-Aminopropanal + Putrescine in the cytosol_0. spermidine oxygen oxidoreductase 3-aminopropanal-forming (EC 1.5.3.17), encoded by GRMZM2G000052_T01.CDS or GRMZM2G000052_T02.CDS or GRMZM2G000052_T03.CDS.
- Spermine + O2 + H2O → H2O2 + Spermidine + 3-Aminopropanal in the peroxisome_0. AtPAO1 (EC 1.5.3.16), encoded by GRMZM2G078033_T03.CDS or GRMZM2G150248_T01.CDS or GRMZM2G000052_T02.CDS or GRMZM2G000052_T03.CDS or GRMZM2G078033_T04.CDS or GRMZM2G078033_T01.CDS or GRMZM2G078033_T05.CDS or GRMZM2G078033_T02.CDS or GRMZM2G000052_T01.CDS or GRMZM2G150248_T02.CDS.
- O2 + Spermidine + H2O → H2O2 + 3-Aminopropanal + Putrescine in the peroxisome_0. polyamine oxygen oxidoreductase 3-aminopropanal or 3-acetamidopropanal-forming x0 (EC 1.5.3.17), encoded by GRMZM2G000052_T01.CDS or GRMZM2G000052_T02.CDS or GRMZM2G000052_T03.CDS.
- ATP + L-Glutamate ⇌ L-Glutamyl 5-phosphate + ADP in the nucleus_0. ATP-L-glutamate 5-phosphotransferase (EC 2.7.2.11), encoded by GRMZM2G061777_T03.CDS or GRMZM2G028535_T02.CDS or GRMZM2G028535_T01.CDS or GRMZM2G375504_T02.CDS or GRMZM2G061777_T04.CDS or GRMZM2G375504_T03.CDS or GRMZM2G375504_T01.CDS or GRMZM2G061777_T01.CDS or AC203754.4_FGT008.CDS or GRMZM2G061777_T02.CDS.
- 4-Aminobutanal + NADP + H2O → GABA + NADPH + 2 H+ in the plastid_0. 4-Aminobutyraldehyde:NAD+ oxidoreductase (EC 1.2.1.3), encoded by unknown gene.
- L-Arginine + H2O → Citrulline + NH3 in the mitochondria_0. ARGININE-DEIMINASE-RXN (EC 3.5.3.6), encoded by unknown gene.

Genes: GRMZM2G061777_T03.CDS, GRMZM2G028535_T02.CDS, GRMZM2G028535_T01.CDS, GRMZM2G375504_T02.CDS, GRMZM2G061777_T04.CDS, GRMZM2G375504_T03.CDS, GRMZM2G375504_T01.CDS, GRMZM2G061777_T01.CDS, AC203754.4_FGT008.CDS, GRMZM2G061777_T02.CDS, GRMZM2G044237_T02.CDS, GRMZM2G134426_T01.CDS, GRMZM2G044237_T03.CDS, GRMZM2G044237_T04.CDS, GRMZM2G044237_T01.CDS, GRMZM2G174671_T04.CDS, GRMZM5G831308_T01.CDS, GRMZM2G174671_T01.CDS, GRMZM2G174671_T02.CDS, GRMZM2G174671_T03.CDS, GRMZM2G396553_T01.CDS, GRMZM2G080828_T02.CDS, GRMZM2G080828_T01.CDS, GRMZM2G181273_T01.CDS, GRMZM2G181273_T02.CDS, GRMZM2G073950_T01.CDS, GRMZM2G068665_T01.CDS, GRMZM2G062142_T01.CDS, GRMZM2G046748_T01.CDS, GRMZM2G050371_T02.CDS, GRMZM2G050371_T01.CDS, GRMZM2G046748_T02.CDS, GRMZM2G064159_T02.CDS, GRMZM2G064159_T01.CDS, GRMZM2G119583_T02.CDS, GRMZM2G119583_T01.CDS, GRMZM2G146754_T01.CDS, GRMZM2G135470_T01.CDS, GRMZM2G323719_T01.CDS, GRMZM2G132777_T01.CDS, GRMZM2G038848_T01.CDS, GRMZM2G038848_T02.CDS, GRMZM2G078033_T03.CDS, GRMZM2G150248_T01.CDS, GRMZM2G000052_T02.CDS, GRMZM2G000052_T03.CDS, GRMZM2G078033_T04.CDS, GRMZM2G078033_T01.CDS, GRMZM2G078033_T05.CDS, GRMZM2G078033_T02.CDS, GRMZM2G000052_T01.CDS, GRMZM2G150248_T02.CDS